One subsystem of 529507.6 (emmamglass/ProbioticsAndWomensHealth), a genome-scale metabolic model of Proteus mirabilis HI4320: 12 reactions and 14 genes.
The model file names no subsystems; reactions are grouped by the subsystem or pathway that their identifiers have in BiGG, VMH, KEGG or MetaCyc, so a group may be only a fragment of its pathway.
Identifiers like pcay:FRD00_24375 are KEGG genes, often of other species, which seem to stand in for this genome's matching genes.

reaction | equation | compartment | EC | gene rule | PMID
D-Allose-6-Phosphate Aldose-Ketose-Isomerase | D-Allose 6-phosphate <=> Allulose 6-phosphate | cytosol | 5.3.1.- | pcay:FRD00_24375 or pmr:PMI2529 | -
L-Fucose Aldose-Ketose-Isomerase | L-Fucose <=> L-Fuculose | cytosol | 5.3.1.25, 5.3.1.3 | pbu:L21SP3_01499 | -
Protein-N(pai)-phosphohistidine:sugar N(pai)-phosphotransferase | beta-D-Mannose + Protein N-pros-phosphohistidine <=> D-mannose-6-phosphate + Protein histidine | cytosol | 2.7.1.69 | lzh:D1B17_12095 | -
D-Mannose 6-phosphate 1,6-phosphomutase | D-Mannose1-phosphate <=> D-mannose-6-phosphate | cytosol | 5.4.2.8 | salb:XNR_5456 | -
Protein-N(pai)-phosphohistidine:sugar N(pai)-phosphotransferase | D-Fructose + Protein N-pros-phosphohistidine <=> D-fructose-1-phosphate + Protein histidine | cytosol | 2.7.1.69 | say:TPY_2422 | -
D-Fructose 1-phosphate D-glyceraldehyde-3-phosphate-lyase | D-fructose-1-phosphate <=> Glycerone-phosphate + D-Glyceraldehyde | cytosol | 4.1.2.13 | pmr:PMI0243 or pmr:PMI1592 | -
Fructose-1-Phosphate Kinase | ATP + D-fructose-1-phosphate <=> ADP + H+ + D-fructose-1,6-bisphosphate | cytosol | 2.7.1.56 | pmr:PMI2157 | -
Protein-N(pai)-phosphohistidine:sugar N(pai)-phosphotransferase | D-Mannitol + Protein N-pros-phosphohistidine <=> 1-O-phosphonato-D-mannitol + Protein histidine | cytosol | 2.7.1.69 | dat:HRM2_08670 | -
Mannose-1-Phosphate Guanylyltransferase | D-Mannose1-phosphate + GTP => GDP-mannose + PPi | cytosol | 2.7.7.13 | salb:XNR_5456 or ful:C4N20_04100 | -
beta-D-Fructan fructohydrolase | Levan + H2O <=> D-Fructose | cytosol | 3.2.1.80 | marf:CJ739_2575 | -
ATP:D-fructose 6-phosphotransferase | ATP + D-Fructose <=> ADP + H+ + 6-O-phosphonato-beta-D-fructofuranose | cytosol | 2.7.1.1, 2.7.1.4 | pmr:PMI2189 | -
alpha-D-Glucose aldose-ketose-isomerase | ALPHA-D-GLUCOSE <=> D-Fructose | cytosol | 5.3.1.5 | pmr:PMI1273 | -

Subsystem: Fructose and mannose metabolism